Glycerolipid metabolism in Homo sapiens
Subsystem of blankName (saracardoso/Metabolic_Models), a genome-scale metabolic model of Homo sapiens. It holds 74 reactions and 66 genes.

1. MAR00453, EC 1.1.1.1, 1.1.1.2, 1.1.1.21, 1.1.1.72
   glyceraldehyde + H+ + NADPH ⇌ glycerol + NADP+  (cytosol)
   Genes: AKR1B1 or AKR1A1 or ADH6 or ADH1A or ADH7 or ADH1B or ADH5 or AKR1B10 or ADH4 or ADH1C
   Evidence: PMID 11716357, 6753936, 6815419, 8916913, 9693960

2. MAR00456, EC 1.2.1.3
   glyceraldehyde + H2O + NAD+ → glycerate + 2 H+ + NADH  (cytosol)
   Genes: ALDH3A2 or ALDH2 or ALDH1B1 or ALDH9A1 or ALDH7A1
   Evidence: PMID 12705826, 170276, 6189823, 6285247, 8155713 Closed in the default model.

3. MAR00458, EC 1.1.1.1, 1.1.1.2, 1.1.1.21, 1.1.1.72
   glycerol + NADP+ → glyceraldehyde + H+ + NADPH  (mitochondria)
   Genes: AKR1B1 or AKR1A1 or ADH6 or ADH1A or ADH7 or ADH1B or ADH5 or AKR1B10 or ADH4 or ADH1C
   Evidence: PMID 11716357, 6753936, 6815419, 8916913, 9693960 Closed in the default model.

4. MAR00459, EC 1.2.1.3
   glyceraldehyde + H2O + NAD+ → glycerate + 2 H+ + NADH  (mitochondria)
   Genes: ALDH3A2 or ALDH2 or ALDH1B1 or ALDH9A1 or ALDH7A1
   Evidence: PMID 12705826, 170276, 6189823, 6285247, 8155713 Closed in the default model.

5. MAR00486, EC 2.3.1.15
   lauroyl-CoA + sn-glycerol-3-phosphate → 1-acylglycerol-3P-laur + CoA  (cytosol)
   Genes: GPAM or GPAT3 or GPAT4 or GPAT2
   Evidence: PMID 12573444, 17170135, 17389595 Closed in the default model.

6. MAR00487, EC 2.3.1.15
   sn-glycerol-3-phosphate + tridecanoyl-CoA → 1-acylglycerol-3P-tridec + CoA  (cytosol)
   Genes: GPAM or GPAT3 or GPAT4 or GPAT2
   Evidence: PMID 12573444, 17170135, 17389595 Closed in the default model.

7. MAR00488, EC 2.3.1.15
   myristoyl-CoA + sn-glycerol-3-phosphate → 1-acylglycerol-3P-myrist + CoA  (cytosol)
   Genes: GPAM or GPAT3 or GPAT4 or GPAT2
   Evidence: PMID 12573444, 17170135, 17389595 Closed in the default model.

8. MAR00489, EC 2.3.1.15
   (9E)-tetradecenoyl-CoA + sn-glycerol-3-phosphate → 1-acylglycerol-3P-9-tetrade + CoA  (cytosol)
   Genes: GPAM or GPAT3 or GPAT4 or GPAT2
   Evidence: PMID 12573444, 17170135, 17389595 Closed in the default model.

9. MAR00490, EC 2.3.1.15
   (7Z)-tetradecenoyl-CoA + sn-glycerol-3-phosphate → 1-acylglycerol-3P-7-tetrade + CoA  (cytosol)
   Genes: GPAM or GPAT3 or GPAT4 or GPAT2
   Evidence: PMID 12573444, 17170135, 17389595 Closed in the default model.

10. MAR00491, EC 2.3.1.15
   5-tetradecenoyl-CoA + sn-glycerol-3-phosphate → 1-acylglycerol-3P-5-tetrade + CoA  (cytosol)
   Genes: GPAM or GPAT3 or GPAT4 or GPAT2
   Evidence: PMID 12573444, 17170135, 17389595 Closed in the default model.

11. MAR00492, EC 2.3.1.15
   pentadecanoyl-CoA + sn-glycerol-3-phosphate → 1-acylglycerol-3P-pentade + CoA  (cytosol)
   Genes: GPAM or GPAT3 or GPAT4 or GPAT2
   Evidence: PMID 12573444, 17170135, 17389595 Closed in the default model.

12. MAR00493, EC 2.3.1.15
   palmitoyl-CoA + sn-glycerol-3-phosphate → 1-acylglycerol-3P-palm + CoA  (cytosol)
   Genes: GPAM or GPAT3 or GPAT4 or GPAT2
   Evidence: PMID 12573444, 17170135, 17389595 Closed in the default model.

13. MAR00494, EC 2.3.1.15
   palmitoleoyl-CoA + sn-glycerol-3-phosphate → 1-acylglycerol-3P-palmn + CoA  (cytosol)
   Genes: GPAM or GPAT3 or GPAT4 or GPAT2
   Evidence: PMID 12573444, 17170135, 17389595 Closed in the default model.

14. MAR00495, EC 2.3.1.15
   7-hexadecenoyl-CoA + sn-glycerol-3-phosphate → 1-acylglycerol-3P-7-hexade + CoA  (cytosol)
   Genes: GPAM or GPAT3 or GPAT4 or GPAT2
   Evidence: PMID 12573444, 17170135, 17389595 Closed in the default model.

15. MAR00496, EC 2.3.1.15
   heptadecanoyl-CoA + sn-glycerol-3-phosphate → 1-acylglycerol-3P-heptade + CoA  (cytosol)
   Genes: GPAM or GPAT3 or GPAT4 or GPAT2
   Evidence: PMID 12573444, 17170135, 17389595 Closed in the default model.

16. MAR00497, EC 2.3.1.15
   (10Z)-heptadecenoyl-CoA + sn-glycerol-3-phosphate → 1-acylglycerol-3P-10-heptade + CoA  (cytosol)
   Genes: GPAM or GPAT3 or GPAT4 or GPAT2
   Evidence: PMID 12573444, 17170135, 17389595 Closed in the default model.

17. MAR00498, EC 2.3.1.15
   9-heptadecenoyl-CoA + sn-glycerol-3-phosphate → 1-acylglycerol-3P-9-heptade + CoA  (cytosol)
   Genes: GPAM or GPAT3 or GPAT4 or GPAT2
   Evidence: PMID 12573444, 17170135, 17389595 Closed in the default model.

18. MAR00499, EC 2.3.1.15
   sn-glycerol-3-phosphate + stearoyl-CoA → 1-acylglycerol-3P-stea + CoA  (cytosol)
   Genes: GPAM or GPAT3 or GPAT4 or GPAT2
   Evidence: PMID 12573444, 17170135, 17389595 Closed in the default model.

19. MAR00500, EC 2.3.1.15
   (13Z)-octadecenoyl-CoA + sn-glycerol-3-phosphate → 1-acylglycerol-3P-13-octade + CoA  (cytosol)
   Genes: GPAM or GPAT3 or GPAT4 or GPAT2
   Evidence: PMID 12573444, 17170135, 17389595 Closed in the default model.

20. MAR00501, EC 2.3.1.15
   cis-vaccenoyl-CoA + sn-glycerol-3-phosphate → 1-acylglycerol-3P-cis-vac + CoA  (cytosol)
   Genes: GPAM or GPAT3 or GPAT4 or GPAT2
   Evidence: PMID 12573444, 17170135, 17389595 Closed in the default model.

21. MAR00502, EC 2.3.1.15
   oleoyl-CoA + sn-glycerol-3-phosphate → 1-acylglycerol-3P-ol + CoA  (cytosol)
   Genes: GPAM or GPAT3 or GPAT4 or GPAT2
   Evidence: PMID 12573444, 17170135, 17389595 Closed in the default model.

22. MAR00503, EC 2.3.1.15
   (9E)-octadecenoyl-CoA + sn-glycerol-3-phosphate → 1-acylglycerol-3P-9-octade + CoA  (cytosol)
   Genes: GPAM or GPAT3 or GPAT4 or GPAT2
   Evidence: PMID 12573444, 17170135, 17389595 Closed in the default model.

23. MAR00504, EC 2.3.1.15
   (7Z)-octadecenoyl-CoA + sn-glycerol-3-phosphate → 1-acylglycerol-3P-7-octade + CoA  (cytosol)
   Genes: GPAM or GPAT3 or GPAT4 or GPAT2
   Evidence: PMID 12573444, 17170135, 17389595 Closed in the default model.

24. MAR00505, EC 2.3.1.15
   (6Z,9Z)-octadecadienoyl-CoA + sn-glycerol-3-phosphate → 1-acylglycerol-3P-6,9-octa + CoA  (cytosol)
   Genes: GPAM or GPAT3 or GPAT4 or GPAT2
   Evidence: PMID 12573444, 17170135, 17389595 Closed in the default model.

25. MAR00506, EC 2.3.1.15
   nonadecanoyl-CoA + sn-glycerol-3-phosphate → 1-acylglycerol-3P-nanode + CoA  (cytosol)
   Genes: GPAM or GPAT3 or GPAT4 or GPAT2 Closed in the default model.

26. MAR00507, EC 2.3.1.15
   eicosanoyl-CoA + sn-glycerol-3-phosphate → 1-acylglycerol-3P-eico + CoA  (cytosol)
   Genes: GPAM or GPAT3 or GPAT4 or GPAT2
   Evidence: PMID 12573444, 17170135, 17389595 Closed in the default model.

27. MAR00508, EC 2.3.1.15
   (13Z)-eicosenoyl-CoA + sn-glycerol-3-phosphate → 1-acylglycerol-3P-13-eicose + CoA  (cytosol)
   Genes: GPAM or GPAT3 or GPAT4 or GPAT2
   Evidence: PMID 12573444, 17170135, 17389595 Closed in the default model.

28. MAR00509, EC 2.3.1.15
   (11Z)-eicosenoyl-CoA + sn-glycerol-3-phosphate → 1-acylglycerol-3P-11-eico + CoA  (cytosol)
   Genes: GPAM or GPAT3 or GPAT4 or GPAT2
   Evidence: PMID 12573444, 17170135, 17389595 Closed in the default model.

29. MAR00510, EC 2.3.1.15
   9-eicosenoyl-CoA + sn-glycerol-3-phosphate → 1-acylglycerol-3P-9-eicose + CoA  (cytosol)
   Genes: GPAM or GPAT3 or GPAT4 or GPAT2
   Evidence: PMID 12573444, 17170135, 17389595 Closed in the default model.

30. MAR00511, EC 2.3.1.15
   (8Z,11Z)-eicosadienoyl-CoA + sn-glycerol-3-phosphate → 1-acylglycerol-3P-8,11-eico + CoA  (cytosol)
   Genes: GPAM or GPAT3 or GPAT4 or GPAT2
   Evidence: PMID 12573444, 17170135, 17389595 Closed in the default model.

31. MAR00512, EC 2.3.1.15
   (5Z,8Z,11Z)-eicosatrienoyl-CoA + sn-glycerol-3-phosphate → 1-acylglycerol-3P-5,8,11-eico + CoA  (cytosol)
   Genes: GPAM or GPAT3 or GPAT4 or GPAT2
   Evidence: PMID 12573444, 17170135, 17389595 Closed in the default model.

32. MAR00513, EC 2.3.1.15
   heneicosanoyl-CoA + sn-glycerol-3-phosphate → 1-acylglycerol-3P-heneico + CoA  (cytosol)
   Genes: GPAM or GPAT3 or GPAT4 or GPAT2 Closed in the default model.

33. MAR00514, EC 2.3.1.15
   docosanoyl-CoA + sn-glycerol-3-phosphate → 1-acylglycerol-3P-docosa + CoA  (cytosol)
   Genes: GPAM or GPAT3 or GPAT4 or GPAT2
   Evidence: PMID 12573444, 17170135, 17389595 Closed in the default model.

34. MAR00515, EC 2.3.1.15
   (13Z)-docosenoyl-CoA + sn-glycerol-3-phosphate → 1-acylglycerol-3P-13-docose + CoA  (cytosol)
   Genes: GPAM or GPAT3 or GPAT4 or GPAT2
   Evidence: PMID 12573444, 17170135, 17389595 Closed in the default model.

35. MAR00516, EC 2.3.1.15
   (11Z)-docosenoyl-CoA + sn-glycerol-3-phosphate → 1-acylglycerol-3P-11-docose + CoA  (cytosol)
   Genes: GPAM or GPAT3 or GPAT4 or GPAT2
   Evidence: PMID 12573444, 17170135, 17389595 Closed in the default model.

36. MAR00517, EC 2.3.1.15
   sn-glycerol-3-phosphate + tricosanoyl-CoA → 1-acylglycerol-3P-trico + CoA  (cytosol)
   Genes: GPAM or GPAT3 or GPAT4 or GPAT2
   Evidence: PMID 12573444, 17170135, 17389595 Closed in the default model.

37. MAR00518, EC 2.3.1.15
   sn-glycerol-3-phosphate + tetracosanoyl-CoA → 1-acylglycerol-3P-tetraco + CoA  (cytosol)
   Genes: GPAM or GPAT3 or GPAT4 or GPAT2
   Evidence: PMID 12573444, 17170135, 17389595 Closed in the default model.

38. MAR00519, EC 2.3.1.15
   (15Z)-tetracosenoyl-CoA + sn-glycerol-3-phosphate → 1-acylglycerol-3P-15-tetra + CoA  (cytosol)
   Genes: GPAM or GPAT3 or GPAT4 or GPAT2
   Evidence: PMID 12573444, 17170135, 17389595 Closed in the default model.

39. MAR00520, EC 2.3.1.15
   hexacosanoyl-CoA + sn-glycerol-3-phosphate → 1-acylglycerol-3P-hexacosa + CoA  (cytosol)
   Genes: GPAM or GPAT3 or GPAT4 or GPAT2
   Evidence: PMID 12573444, 17170135, 17389595 Closed in the default model.

40. MAR00521, EC 2.3.1.15
   hexacosenoyl-CoA + sn-glycerol-3-phosphate → 1-acylglycerol-3P-hexecose + CoA  (cytosol)
   Genes: GPAM or GPAT3 or GPAT4 or GPAT2
   Evidence: PMID 12573444, 17170135, 17389595 Closed in the default model.

41. MAR00522, EC 2.3.1.15
   linolenoyl-CoA + sn-glycerol-3-phosphate → 1-acylglycerol-3P-linolen + CoA  (cytosol)
   Genes: GPAM or GPAT3 or GPAT4 or GPAT2
   Evidence: PMID 12573444, 17170135, 17389595 Closed in the default model.

42. MAR00523, EC 2.3.1.15
   (6Z,9Z,12Z,15Z)-octadecatetraenoyl-CoA + sn-glycerol-3-phosphate → 1-acylglycerol-3P-6,9,12,15-octa + CoA  (cytosol)
   Genes: GPAM or GPAT3 or GPAT4 or GPAT2
   Evidence: PMID 12573444, 17170135, 17389595 Closed in the default model.

43. MAR00524, EC 2.3.1.15
   (8Z,11Z,14Z,17Z)-eicosatetraenoyl-CoA + sn-glycerol-3-phosphate → 1-acylglycerol-3P-8,11,14,17-eico + CoA  (cytosol)
   Genes: GPAM or GPAT3 or GPAT4 or GPAT2
   Evidence: PMID 12573444, 17170135, 17389595 Closed in the default model.

44. MAR00525, EC 2.3.1.15
   (5Z,8Z,11Z,14Z,17Z)-eicosapentaenoyl-CoA + sn-glycerol-3-phosphate → 1-acylglycerol-3P-5,8,11,14,17-eico + CoA  (cytosol)
   Genes: GPAM or GPAT3 or GPAT4 or GPAT2
   Evidence: PMID 12573444, 17170135, 17389595 Closed in the default model.

45. MAR00526, EC 2.3.1.15
   (7Z,10Z,13Z,16Z,19Z)-docosapentaenoyl-CoA + sn-glycerol-3-phosphate → 1-acylglycerol-3P-7,10,13,16,19-docosa + CoA  (cytosol)
   Genes: GPAM or GPAT3 or GPAT4 or GPAT2
   Evidence: PMID 12573444, 17170135, 17389595 Closed in the default model.

46. MAR00527, EC 2.3.1.15
   (9Z,12Z,15Z,18Z,21Z)-tetracosapentaenoyl-CoA + sn-glycerol-3-phosphate → 1-acylglycerol-3P-9,12,15,18,21-tetra + CoA  (cytosol)
   Genes: GPAM or GPAT3 or GPAT4 or GPAT2
   Evidence: PMID 12573444, 17170135, 17389595 Closed in the default model.

47. MAR00528, EC 2.3.1.15
   (6Z,9Z,12Z,15Z,18Z,21Z)-tetracosahexaenoyl-CoA + sn-glycerol-3-phosphate → 1-acylglycerol-3P-6,9,12,15,18,21-tetra + CoA  (cytosol)
   Genes: GPAM or GPAT3 or GPAT4 or GPAT2
   Evidence: PMID 12573444, 17170135, 17389595 Closed in the default model.

48. MAR00529, EC 2.3.1.15
   (4Z,7Z,10Z,13Z,16Z,19Z)-docosahexaenoyl-CoA + sn-glycerol-3-phosphate → 1-acylglycerol-3P-4,7,10,13,16,19-doco + CoA  (cytosol)
   Genes: GPAM or GPAT3 or GPAT4 or GPAT2
   Evidence: PMID 12573444, 17170135, 17389595 Closed in the default model.

49. MAR00530, EC 2.3.1.15
   (11Z,14Z,17Z)-eicosatrienoyl-CoA + sn-glycerol-3-phosphate → 1-acylglycerol-3P-11,14,17-eico + CoA  (cytosol)
   Genes: GPAM or GPAT3 or GPAT4 or GPAT2
   Evidence: PMID 12573444, 17170135, 17389595 Closed in the default model.

50. MAR00531, EC 2.3.1.15
   13,16,19-docosatrienoyl-CoA + sn-glycerol-3-phosphate → 1-acylglycerol-3P-13,16,19-doco + CoA  (cytosol)
   Genes: GPAM or GPAT3 or GPAT4 or GPAT2
   Evidence: PMID 12573444, 17170135, 17389595 Closed in the default model.

51. MAR00532, EC 2.3.1.15
   10,13,16,19-docosatetraenoyl-CoA + sn-glycerol-3-phosphate → 1-acylglycerol-3P-10,13,16,19-doco + CoA  (cytosol)
   Genes: GPAM or GPAT3 or GPAT4 or GPAT2
   Evidence: PMID 12573444, 17170135, 17389595 Closed in the default model.

52. MAR00533, EC 2.3.1.15
   12,15,18,21-tetracosatetraenoyl-CoA + sn-glycerol-3-phosphate → 1-acylglycerol-3P-12,15,18,21-tetra + CoA  (cytosol)
   Genes: GPAM or GPAT3 or GPAT4 or GPAT2
   Evidence: PMID 12573444, 17170135, 17389595 Closed in the default model.

53. MAR00534, EC 2.3.1.15
   linoleoyl-CoA + sn-glycerol-3-phosphate → 1-acylglycerol-3P-lin + CoA  (cytosol)
   Genes: GPAM or GPAT3 or GPAT4 or GPAT2
   Evidence: PMID 12573444, 17170135, 17389595 Closed in the default model.

54. MAR00535, EC 2.3.1.15
   gamma-linolenoyl-CoA + sn-glycerol-3-phosphate → 1-acylglycerol-3P-gamma-lin + CoA  (cytosol)
   Genes: GPAM or GPAT3 or GPAT4 or GPAT2
   Evidence: PMID 12573444, 17170135, 17389595 Closed in the default model.

55. MAR00536, EC 2.3.1.15
   dihomo-gamma-linolenoyl-CoA + sn-glycerol-3-phosphate → 1-acylglycerol-3P-dihomo-gamma + CoA  (cytosol)
   Genes: GPAM or GPAT3 or GPAT4 or GPAT2
   Evidence: PMID 12573444, 17170135, 17389595 Closed in the default model.

56. MAR00537, EC 2.3.1.15
   arachidonyl-CoA + sn-glycerol-3-phosphate → 1-acylglycerol-3P-arach + CoA  (cytosol)
   Genes: GPAM or GPAT3 or GPAT4 or GPAT2
   Evidence: PMID 12573444, 17170135, 17389595 Closed in the default model.

57. MAR00538, EC 2.3.1.15
   (7Z,10Z,13Z,16Z)-docosatetraenoyl-CoA + sn-glycerol-3-phosphate → 1-acylglycerol-3P-7,10,13,16-docosa + CoA  (cytosol)
   Genes: GPAM or GPAT3 or GPAT4 or GPAT2
   Evidence: PMID 12573444, 17170135, 17389595 Closed in the default model.

58. MAR00539, EC 2.3.1.15
   (9Z,12Z,15Z,18Z)-tetracosatetraenoyl-CoA + sn-glycerol-3-phosphate → 1-acylglycerol-3P-9,12,15,18-tetraco + CoA  (cytosol)
   Genes: GPAM or GPAT3 or GPAT4 or GPAT2
   Evidence: PMID 12573444, 17170135, 17389595 Closed in the default model.

59. MAR00540, EC 2.3.1.15
   (6Z,9Z,12Z,15Z,18Z)-tetracosapentaenoyl-CoA + sn-glycerol-3-phosphate → 1-acylglycerol-3P-6,9,12,15,18-tetraco + CoA  (cytosol)
   Genes: GPAM or GPAT3 or GPAT4 or GPAT2
   Evidence: PMID 12573444, 17170135, 17389595 Closed in the default model.

60. MAR00541, EC 2.3.1.15
   (4Z,7Z,10Z,13Z,16Z)-docosapentaenoyl-CoA + sn-glycerol-3-phosphate → 1-acylglycerol-3P-4,7,10,13,16-docosa + CoA  (cytosol)
   Genes: GPAM or GPAT3 or GPAT4 or GPAT2
   Evidence: PMID 12573444, 17170135, 17389595 Closed in the default model.

61. MAR00542, EC 2.3.1.15
   (11Z,14Z)-eicosadienoyl-CoA + sn-glycerol-3-phosphate → 1-acylglycerol-3P-11,14-eicosa + CoA  (cytosol)
   Genes: GPAM or GPAT3 or GPAT4 or GPAT2
   Evidence: PMID 12573444, 17170135, 17389595 Closed in the default model.

62. MAR00543, EC 2.3.1.15
   (13Z,16Z)-docosadienoyl-CoA + sn-glycerol-3-phosphate → 1-acylglycerol-3P-13,16-docosa + CoA  (cytosol)
   Genes: GPAM or GPAT3 or GPAT4 or GPAT2
   Evidence: PMID 12573444, 17170135, 17389595 Closed in the default model.

63. MAR00544, EC 2.3.1.15
   10,13,16-docosatrienoyl-CoA + sn-glycerol-3-phosphate → 1-acylglycerol-3P-10,13,16-docosa + CoA  (cytosol)
   Genes: GPAM or GPAT3 or GPAT4 or GPAT2
   Evidence: PMID 12573444, 17170135, 17389595 Closed in the default model.

64. MAR00673, EC 2.7.1.94
   1-acylglycerol-LD-TG1 pool + ATP → ADP + H+ + 1-acylglycerol-3P pool  (cytosol)
   Genes: AGK Closed in the default model.

65. MAR00588, EC 2.3.1.51
   1-acylglycerol-3P pool + acyl-CoA pool → CoA + phosphatidate-LD-TAG pool  (cytosol)
   Genes: ABHD5 or AGPAT4 or MBOAT2 or AGPAT5 or AGPAT3 or AGPAT2 or MBOAT1 or LCLAT1 or AGPAT1
   Evidence: PMID 16620771

66. MAR00596, EC 3.1.3.4
   H2O + phosphatidate-LD-TAG pool → 1,2-diacylglycerol-LD-TAG pool + Pi  (cytosol)
   Genes: PLPP1 or LPIN2 or PLPPR2 or PLPPR4 or PLPPR3 or LPIN3 or LPIN1 or PLPP2 or PLPP5 or PLPP3 or PLPP4
   Evidence: PMID 15258914, 8403799

67. MAR00674, EC 2.7.1.94
   1-acylglycerol-LD-PC pool + ATP → ADP + H+ + 1-acylglycerol-3P pool  (cytosol)
   Genes: AGK Closed in the default model.

68. MAR00675, EC 2.7.1.94
   1-acylglycerol-LD-PE pool + ATP → ADP + H+ + 1-acylglycerol-3P pool  (cytosol)
   Genes: AGK Closed in the default model.

69. MAR00676, EC 2.7.1.94
   1-acylglycerol-LD-PS pool + ATP → ADP + H+ + 1-acylglycerol-3P pool  (cytosol)
   Genes: AGK Closed in the default model.

70. MAR00677, EC 2.7.1.94
   1-acylglycerol-LD-PI pool + ATP → ADP + H+ + 1-acylglycerol-3P pool  (cytosol)
   Genes: AGK

71. MAR00678, EC 2.7.1.94
   1-acylglycerol-LD-SM pool + ATP → ADP + H+ + 1-acylglycerol-3P pool  (cytosol)
   Genes: AGK Closed in the default model.

72. MAR04296, EC 4.2.3.2
   ethanolamine-phosphate + H2O → acetaldehyde + H+ + NH3 + Pi  (cytosol)
   Genes: ETNPPL
   Evidence: PMID 5498429 Closed in the default model.

73. MAR04390, EC 3.1.3.1
   DHAP + H2O → glycerone + Pi  (extracellular)
   Genes: ALPL or ALPP or ALPG or ALPI
   Evidence: PMID 1730777, 3042787 Closed in the default model.

74. MAR05254, EC 3.1.1.4
   H2O + PC-LD pool → 2-lysolecithin pool + H+ + fatty acid pool  (lysosome)
   Genes: PLA2G10 or PLA2G3 or PLA2G4C or PLA2G4A or PLA2G2D or PLA2G12A or PLA2G5 or PLA2G12B or PLA2G2F or PLA2G4D or PLB1 or PLA2G4F or JMJD7-PLA2G4B or PLA2G1B or PLAAT3 or PLA2G6 or PLA2G2C or PLA2G4E or PLA2G2A or PLA2G2E or PLA2G4B
   Evidence: PMID 11275266, 14744027, 7356635 Closed in the default model.